Cardiolipin Biosynthesis CL(15:0/i-17:0/i-17:0/i-22:0) (SMP0223267)

Organism: Homo sapiens
Category: Metabolite Pathway / Metabolic

Description:
Cardiolipin (CL) is an important component of the inner mitochondrial membrane where it constitutes about 20% of the total lipid composition. It is essential for the optimal function of numerous enzymes that are involved in mitochondrial energy metabolism (Wikipedia). Cardiolipin biosynthesis occurs mainly in the mitochondria, but there also exists an alternative synthesis route for CDP-diacylglycerol that takes place in the endoplasmic reticulum. This second route may supplement this pathway. All membrane-localized enzymes are coloured dark green in the image. First, dihydroxyacetone phosphate (or glycerone phosphate) from glycolysis is used by the cytosolic enzyme glycerol-3-phosphate dehydrogenase [NAD(+)] to synthesize sn-glycerol 3-phosphate. Second, the mitochondrial outer membrane enzyme glycerol-3-phosphate acyltransferase esterifies an acyl-group to the sn-1 position of sn-glycerol 3-phosphate to form 1-acyl-sn-glycerol 3-phosphate (lysophosphatidic acid or LPA). Third, the enzyme 1-acyl-sn-glycerol-3-phosphate acyltransferase converts LPA into phosphatidic acid (PA or 1,2-diacyl-sn-glycerol 3-phosphate) by esterifying an acyl-group to the sn-2 position of the glycerol backbone. PA is then transferred to the inner mitochondrial membrane to continue cardiolipin synthesis. Fourth, magnesium-dependent phosphatidate cytidylyltransferase catalyzes the conversion of PA into CDP-diacylglycerol. Fifth, CDP-diacylglycerol--glycerol-3-phosphate 3-phosphatidyltransferase synthesizes phosphatidylglycerophosphate (PGP). Sixth, phosphatidylglycerophosphatase and protein-tyrosine phosphatase dephosphorylates PGP to form phosphatidylglycerol (PG). Last, cardiolipin synthase catalyzes the synthesis of cardiolipin by transferring a phosphatidyl group from a second CDP-diacylglycerol to PG. It requires a divalent metal cation cofactor.

Proteins:
Glycerol-3-phosphate dehydrogenase [NAD(+)], cytoplasmic (GPD1, P21695); 1-Acyl-sn-glycerol-3-phosphate acyltransferase epsilon (AGPAT5, Q9NUQ2); Phosphatidate cytidylyltransferase 2 (CDS2, O95674); CDP-diacylglycerol--glycerol-3-phosphate 3-phosphatidyltransferase, mitochondrial (PGS1, Q32NB8); Phosphatidylglycerophosphatase and protein-tyrosine phosphatase 1 (PTPMT1, Q8WUK0); Cardiolipin synthase (CRLS1, Q9UJA2); Glycerol-3-phosphate acyltransferase

Genes in the diagram:
GPAM

Metabolites:
CDP-DG(15:0/15:0); Coenzyme A; Cytidine monophosphate; Cytidine triphosphate; Dihydroxyacetone phosphate; Glycerol 3-phosphate; Hydrogen Ion; LysoPA(15:0/0:0); NAD; NADH; Oleoyl-CoA; PA(15:0/15:0); PG(16:0/16:0); PGP(15:0/15:0); Phosphate; Pyrophosphate; Tetradecanoyl-CoA ; Water

Reactions among these elements:
1. Dihydroxyacetone phosphate + NADH => Glycerol 3-phosphate + NAD; enzyme: Glycerol-3-phosphate dehydrogenase [NAD(+)], cytoplasmic (GPD1)
2. CDP-DG(15:0/15:0) + Glycerol 3-phosphate => PGP(15:0/15:0) + Cytidine monophosphate; enzyme: CDP-diacylglycerol--glycerol-3-phosphate 3-phosphatidyltransferase, mitochondrial

References:
PMID 16678169, PMID 21173190, PMID 22409430, PMID 16460752, PMID 24549054, PMID 7772607, PMID 14702039, PMID 17974005